SRR9275342.asm1 (Gibbons-Lab/2021_microbiome_course_data): Glutamate metabolism
Organism: an organism or community that the file does not name
8 reactions and 15 genes.
The model file names no subsystems; reactions are grouped by the subsystem or pathway that their identifiers have in BiGG, VMH, KEGG or MetaCyc, so a group may be only a fragment of its pathway.

- N-Acetyl-D-glucosamine 1-phosphate + H+ + UTP ⇌ Diphosphate + UDP-N-acetyl-D-galactosamine in the cytosol. UDP N acetylglucosamine diphosphorylase (EC 2.7.7.23), encoded by k141_12_105. MetaNetX MNXR105047.
- ATP + L-Glutamate + Ammonium → ADP + L-Glutamine + H+ + Phosphate in the cytosol. Glutamine synthetase (EC 6.3.1.2), encoded by k141_12_169 or k141_26_52. Rhea 16169, 16170; KEGG R00253; MetaNetX MNXR100024.
- L-Glutamine + H2O → L-Glutamate + Ammonium in the cytosol. Glutaminase (EC 1.4.1.13, 1.4.7.1, 3.5.1.2, 3.5.1.38, 4.3.3.6, 6.3.4.2, 6.3.5.2, 6.3.5.4, 6.3.5.5), encoded by k141_21_4 or k141_30_542 or k141_30_543 or k141_30_709 or k141_30_776 or (k141_33_145 and k141_33_146). Rhea 15889, 15890; KEGG R00256; MetaNetX MNXR100030.
- L-Glutamate + H+ → 4-Aminobutanoate + CO2 in the cytosol. Glutamate Decarboxylase (EC 4.1.1.15), encoded by k141_5_69. Rhea 17785, 17786; KEGG R00261; MetaNetX MNXR95942.
- L-Glutamate + H2O + NAD+ ⇌ 2-Oxoglutarate + H+ + NADH + Ammonium in the cytosol. Glutamate dehydrogenase  NAD (EC 1.4.1.2, 1.4.1.3, 1.4.1.4), encoded by k141_30_27. Rhea 15133, 15134; KEGG R00243; MetaNetX MNXR100085.
- L-Glutamate + H2O + NADP+ ⇌ 2-Oxoglutarate + H+ + NADPH + Ammonium in the cytosol. Glutamate dehydrogenase (NADP) (EC 1.4.1.13, 1.4.1.3, 1.4.1.4), encoded by k141_30_27 or (k141_30_66 and k141_30_775). Rhea 11612, 11613; KEGG R00248; MetaNetX MNXR100086.
- 2-Oxoglutarate + L-Glutamine + H+ + NADH → 2 L-Glutamate + NAD+ in the cytosol. Glutamate synthase  NADH2 (EC 1.4.1.14), encoded by k141_12_55 or k141_30_775 or k141_30_776 or (k141_30_775 and k141_30_776). Rhea 13753, 13754; KEGG R00093; MetaNetX MNXR100289.
- 2-Oxoglutarate + L-Glutamine + H+ + NADPH → 2 L-Glutamate + NADP+ in the cytosol. Glutamate synthase (NADPH) (EC 1.4.1.13), encoded by k141_12_55 or k141_30_775 or k141_30_776 or (k141_30_66 and k141_30_775) or (k141_30_775 and k141_30_776). Rhea 15501, 15502; KEGG R00114; MetaNetX MNXR100291.

Genes: k141_12_169, k141_26_52, k141_5_69, k141_30_27, k141_30_66, k141_30_775, k141_21_4, k141_30_542, k141_30_543, k141_30_709, k141_30_776, k141_33_145, k141_33_146, k141_12_55, k141_12_105